One subsystem of EKVX_Zielinski_2017_core (PhysiCelldFBA/dfba_sbml_models), a genome-scale metabolic model of Homo sapiens: 4 reactions and 2 genes.
The model file names no subsystems; reactions are grouped by the subsystem or pathway that their identifiers have in BiGG, VMH, KEGG or MetaCyc, so a group may be only a fragment of its pathway.

reaction | equation | compartment | EC | gene rule | PMID
palmitoyl-CoA desaturase (n-C16:0CoA -> n-C16:1CoA) | H+ + Nicotinamide adenine dinucleotide - reduced + O2 + Palmitoyl-CoA (n-C16:0CoA) -> 2 H2O + Hexadecenoyl-CoA (n-C16:1CoA) + Nicotinamide adenine dinucleotide | cytosol | - | SCD | -
fatty-acyl-CoA synthase (n-C18:0CoA) | 3 H+ + Malonyl-CoA + 2 Nicotinamide adenine dinucleotide phosphate - reduced + Palmitoyl-CoA (n-C16:0CoA) -> CO2 + Coenzyme A + H2O + 2 Nicotinamide adenine dinucleotide phosphate + Stearoyl-CoA (n-C18:0CoA) | cytosol | 2.3.1.86 | FASN | -
stearoyl-CoA desaturase (n-C18:0CoA -> n-C18:1CoA) | H+ + Nicotinamide adenine dinucleotide - reduced + O2 + Stearoyl-CoA (n-C18:0CoA) -> 2 H2O + Nicotinamide adenine dinucleotide + Octadecenoyl-CoA (n-C18:1CoA) | cytosol | - | SCD | -
b-ketoacyl synthetase (palmitate, n-C16:0) | Acetyl-CoA + 20 H+ + 7 Malonyl-CoA + 14 Nicotinamide adenine dinucleotide phosphate - reduced -> 7 CO2 + 8 Coenzyme A + 6 H2O + Hexadecanoate (n-C16:0) + 14 Nicotinamide adenine dinucleotide phosphate | cytosol | 2.3.1.41, 2.3.1.85 | FASN | -

Genes: SCD, FASN

Subsystem: Fatty acid elongation